One subsystem of AGORA2 Escherichia coli MS 85 1, a genome-scale metabolic model of Escherichia coli MS 85 1, version 2.01: 15 reactions and 24 genes.

- 5-amino-1-(5-phospho-D-ribosyl)imidazole + H2O -> 4-Amino-5-hydroxymethyl-2-methylpyrimidine + glycolaldehyde + 0.5 O2 + phosphate in the cytosol. 4-amino-5-hydroxymethyl-2-methylpyrimidine synthetase, encoded by HMPREF9350_RS03680.
- 4-Amino-5-hydroxymethyl-2-methylpyrimidine + ATP -> 4-Amino-2-methyl-5-phosphomethylpyrimidine + ADP + H+ in the cytosol. hydroxymethylpyrimidine kinase (ATP) (EC 2.7.1.49), encoded by HMPREF9350_RS13705.
- 4-Amino-2-methyl-5-phosphomethylpyrimidine + ATP -> 2-Methyl-4-amino-5-hydroxymethylpyrimidine diphosphate + ADP in the cytosol. phosphomethylpyrimidine kinase (EC 2.7.4.7), encoded by 679202.3.2572_18.peg.
- 2-Methyl-4-amino-5-hydroxymethylpyrimidine diphosphate + 4-Methyl-5-(2-phosphoethyl)-thiazole + H+ -> Diphosphate + Thiamin monophosphate in the cytosol. thiamine-phosphate diphosphorylase (EC 2.5.1.3), encoded by HMPREF9350_RS03685.
- H2O + Thiamin monophosphate -> phosphate + Thiamin in the cytosol. Thiamin Phosphatase (EC 3.1.3.1, 3.1.3.100, 3.1.3.2), no gene assigned.
- ATP + Thiamin -> ADP + H+ + Thiamin monophosphate in the cytosol. thiamine kinase (EC 2.7.1.89), encoded by (WP_001116567.1 or HMPREF9350_RS06855) or WP_000414793.1.
- ATP + Thiamin monophosphate -> ADP + Thiamine diphosphate in the cytosol. thiamine-phosphate kinase (EC 2.7.4.16), encoded by HMPREF9350_RS17560 or WP_000742089.1.
- 2-Methyl-4-amino-5-hydroxymethylpyrimidine diphosphate + 4-Methyl-5-[2-(phosphonooxy)ethyl]-1,3-thiazole-2-carboxylate + 2 H+ <-> CO2 + Diphosphate + Thiamin monophosphate in the cytosol. Thiamine-phosphate diphosphorylase, encoded by 679202.3.4705_5.peg.
- H2O + Thiamin -> 4-Amino-5-hydroxymethyl-2-methylpyrimidine + 4-Methyl-5-(2-hydroxyethyl)-thiazole + H+ in the cytosol. thiaminase (EC 3.5.99.2), encoded by HMPREF9350_RS12660 or WP_001237072.1 or WP_000766900.1.
- 4-Methyl-5-(2-hydroxyethyl)-thiazole + ATP -> 4-Methyl-5-(2-phosphoethyl)-thiazole + ADP + H+ in the cytosol. hydroxyethylthiazole kinase (EC 2.7.1.50), encoded by HMPREF9350_RS13710 or WP_001195605.1.
- 5-amino-1-(5-phospho-D-ribosyl)imidazole + H2O + NAD+ -> 4-Amino-2-methyl-5-phosphomethylpyrimidine + 2 Formate + 3 H+ + NADH in the cytosol. 4-amino-2-methyl-5-phosphomethylpyrimidine synthetase, no gene assigned.
- 5-amino-1-(5-phospho-D-ribosyl)imidazole + S-Adenosyl-L-methionine -> 4-Amino-2-methyl-5-phosphomethylpyrimidine + carbon monoxide + 5-Deoxyadenosine + Formate + 2 H+ + L-methionine in the cytosol. 4-amino-2-methyl-5-phosphomethylpyrimidine synthetase, encoded by 679202.3.4706_16.peg.
- Adenylyl-[ThiS protein] + S-sulfanylcysteine-[IscS protein] + NADPH <-> AMP + HS-[IscS protein] + NADP+ + Thiocarboxy-[ThiS protein] in the cytosol. tRNA uracil 4-sulfurtransferase, encoded by 679202.3.1746_21.peg.
- 1-deoxy-D-xylulose 5-phosphate + Iminoglycine + Thiocarboxy-[ThiS protein] <-> 2-[(2R,5Z)-2-Carboxy-4-methylthiazol-5(2H)-ylidene]ethyl phosphate + 2 H2O + H+ + [ThiS protein] in the cytosol. Thiazole synthase, encoded by 679202.3.4702.peg.
- ATP + L-cysteine + 1-deoxy-D-xylulose 5-phosphate + L-tyrosine -> 4-Hydroxy-benzyl alcohol + 4-Methyl-5-(2-phosphoethyl)-thiazole + L-alanine + AMP + CO2 + H2O + H+ + Diphosphate in the cytosol. thiazole phosphate synthesis, encoded by (WP_000144575.1 or WP_024198473.1) and (HMPREF9350_RS03695 or WP_001166230.1) and unknown gene and HMPREF9350_RS03690 and unknown gene and HMPREF9350_RS03700.

Subsystem: Thiamine metabolism